A KEGG organism pathway
Organism: Serratia sp. Tan611 (Prokaryotes > Bacteria > Enterobacteria > Serratia)
Genes are placed on KEGG's reference pathway by orthology. The organism may not use every step.
Only part of this genome's gene assignments is listed here.

## Genes
* ligA (TAN611_3427): DNA ligase (NAD+) [K01972; EC 6.5.1.2]
* ligB (TAN611_4744): DNA ligase (NAD+) [K01972; EC 6.5.1.2]
* dnaB (TAN611_0288): replicative DNA helicase [K02314; EC 5.6.2.3]
* dnaB (TAN611_4386): replicative DNA helicase [K02314; EC 5.6.2.3]
* dnaG (TAN611_4207): DNA primase [K02316; EC 2.7.7.101]
* polA (TAN611_4767): DNA polymerase I [K02335; EC 2.7.7.7]
* dnaE (TAN611_3729): DNA polymerase III subunit alpha [K02337; EC 2.7.7.7]
* dnaN (TAN611_0002): DNA polymerase III subunit beta [K02338; EC 2.7.7.7]
* holA (TAN611_1187): DNA polymerase III subunit delta [K02340; EC 2.7.7.7]
* holB (TAN611_1992): DNA polymerase III subunit delta' [K02341; EC 2.7.7.7]
* dnaQ (TAN611_0935): DNA polymerase III epsilon subunit [K02342; EC 2.7.7.7]
* dnaX (TAN611_1127): DNA polymerase III subunit gamma/tau [K02343; EC 2.7.7.7]
* holD (TAN611_0666): DNA polymerase III subunit psi [K02344; EC 2.7.7.7]
* holE (TAN611_0339): DNA polymerase III subunit theta [K02345; EC 2.7.7.7]
* holE (TAN611_2790): DNA polymerase III subunit theta [K02345; EC 2.7.7.7]
* ssb (TAN611_0302): single-strand DNA-binding protein [K03111]
* ssb (TAN611_4367): single-strand DNA-binding protein [K03111]
* rnhA (TAN611_0934): ribonuclease HI [K03469; EC 3.1.26.4]
* rnhB (TAN611_3730): ribonuclease HII [K03470; EC 3.1.26.4]

Name of this pathway: DNA replication - Serratia sp. Tan611
KEGG pathway sert03030
Class: Genetic Information Processing > Replication and repair
